Glycolysis / gluconeogenesis in Saccharomyces cerevisiae S288C
Subsystem of Model Exported from COBRA Toolbox (hongzhonglu/yeast_GEM_multi_omics_analysis), a genome-scale metabolic model of Saccharomyces cerevisiae S288C. It holds 22 reactions and 38 genes.

- acetaldehyde + H2O + NAD → acetate + 2 H+ + NADH in the cytoplasm. aldehyde dehydrogenase (acetylaldehyde, NAD), encoded by ALD4.
- D-fructose 1-phosphate ⇌ D-glyceraldehyde + dihydroxyacetone phosphate in the cytoplasm. D-fructose 1-phosphate D-glyceraldehyde-3-phosphate-lyase, encoded by FBA1.
- D-fructose 1,6-bisphosphate ⇌ dihydroxyacetone phosphate + glyceraldehyde 3-phosphate in the cytoplasm. fructose-bisphosphate aldolase, encoded by FBA1.
- sedoheptulose 1,7-bisphosphate ⇌ D-erythrose 4-phosphate + dihydroxyacetone phosphate in the cytoplasm. sedoheptulose 1,7-bisphosphate D-glyceraldehyde-3-phosphate-lyase, encoded by FBA1.
- dihydroxyacetone phosphate ⇌ glyceraldehyde 3-phosphate in the cytoplasm. triose-phosphate isomerase, encoded by TPI1.
- glyceraldehyde 3-phosphate + NAD + phosphate ⇌ 1,3-bisphospho-D-glycerate + H+ + NADH in the cytoplasm. glyceraldehyde-3-phosphate dehydrogenase, encoded by TDH3 or TDH1 or TDH2.
- 1,3-bisphospho-D-glycerate ⇌ 2,3-bisphospho-D-glyceric acid + H+ in the cytoplasm. diphosphoglyceromutase, encoded by GPM1.
- 1,3-bisphospho-D-glycerate + ADP ⇌ 3-phosphonato-D-glycerate(3-) + ATP in the cytoplasm. phosphoglycerate kinase, encoded by PGK1.
- 3-phosphonato-D-glycerate(3-) ⇌ 2-phospho-D-glyceric acid in the cytoplasm. phosphoglycerate mutase, encoded by YOR283W or GPM1.
- 2-phospho-D-glyceric acid ⇌ H2O + phosphoenolpyruvate in the cytoplasm. enolase, encoded by ERR2 or ENO1 or ENO2 or ERR3 or ERR1.
- ADP + H+ + phosphoenolpyruvate → ATP + pyruvate in the cytoplasm. pyruvate kinase, encoded by CDC19 or PYK2.
- H+ + pyruvate → acetaldehyde + carbon dioxide in the cytoplasm. pyruvate decarboxylase, encoded by PDC6 or PDC1 or PDC5.
- acetaldehyde + H2O + NADP(+) → acetate + 2 H+ + NADPH in the cytoplasm. aldehyde dehydrogenase (acetaldehyde, NADP), encoded by ALD6.
- acetaldehyde + H+ + pyruvate → (R)-acetoin + carbon dioxide in the cytoplasm. pyruvate decarboxylase (acetoin-forming), encoded by PDC6 or PDC1 or PDC5.
- acetaldehyde + H+ + NADH → ethanol + NAD in the cytoplasm. alcohol dehydrogenase, (acetaldehyde to ethanol), encoded by ADH5 or ADH1.
- acetaldehyde + H2O + NAD → acetate + 2 H+ + NADH in the cytoplasm. acetaldehyde dehydrogenase, encoded by HFD1 or ALD2 or ALD5 or ALD4. MetaNetX ID curated (PR #220) | KEGG ID curated (PR #220) | model.S(601,851) curated (PR #222)
- ATP + D-fructose → ADP + D-fructose 6-phosphate + H+ in the cytoplasm. hexokinase (D-fructose:ATP), encoded by NGK1 or HXK1 or HXK2.
- D-glucose 6-phosphate ⇌ D-fructose 6-phosphate in the cytoplasm. glucose-6-phosphate isomerase, encoded by PGI1. alternative MetaNetX ID MNXR130328 (PR #220)
- ATP + D-glucose → ADP + D-glucose 6-phosphate + H+ in the cytoplasm. hexokinase (D-glucose:ATP), encoded by NGK1 or GLK1 or HXK1 or HXK2 or EMI2.
- ATP + D-mannose → ADP + D-mannose 6-phosphate + H+ in the cytoplasm. hexokinase (D-mannose:ATP), encoded by NGK1 or HXK1 or HXK2.
- ATP + sedoheptulose 7-phosphate → ADP + H+ + sedoheptulose 1,7-bisphosphate in the cytoplasm. phosphofructokinase (s7p), encoded by PFK1 and PFK2.
- coenzyme A + NAD + pyruvate → acetyl-CoA + carbon dioxide + NADH in the cytoplasm. pyruvate dehydrogenase, encoded by PDB1 and PDA1 and LPD1 and PDX1 and LAT1.

Genes: ALD6, ALD4, FBA1, GPM1, ERR2, ENO1, ENO2, ERR3, ERR1, PGI1, TDH3, TDH1, TDH2, NGK1, HXK1, HXK2, GLK1, EMI2, PFK1, PFK2, PGK1, YOR283W, PDC6, PDC1, PDC5, PDB1, PDA1, LPD1, PDX1, LAT1, CDC19, PYK2, TPI1, ADH5, ADH1, HFD1, ALD2, ALD5